A KEGG organism pathway
Organism: Calothrix sp. PCC 7507 (Prokaryotes > Bacteria > Cyanobacteriota > Calothrix)
Projected from a reference pathway through KEGG orthologs, so not all of it need apply to this organism.

Reaction sequence 1
Step 1: IMP => Xanthosine 5'-phosphate. IMP + NAD+ + H2O <=> Xanthosine 5'-phosphate + NADH + H+ (R01130, EC 1.1.1.205). Catalysed by IMP dehydrogenase: Cal7507_6061.
Step 2: Xanthosine 5'-phosphate => GMP. ATP + Xanthosine 5'-phosphate + Ammonia <=> AMP + Diphosphate + GMP (R01230, EC 6.3.5.2). Catalysed by GMP synthase (glutamine-hydrolysing): Cal7507_0299. Alternatively: ATP + Xanthosine 5'-phosphate + L-Glutamine + H2O <=> AMP + Diphosphate + GMP + L-Glutamate (R01231, EC 6.3.5.2). Catalysed by GMP synthase (glutamine-hydrolysing): Cal7507_0299.
Step 3: GMP <=> GDP. ATP + GMP <=> ADP + GDP (R00332, EC 2.7.4.8). Catalysed by guanylate kinase: Cal7507_0896.
Step 4: GDP <=> GTP. ATP + GDP <=> ADP + GTP (R00330, EC 2.7.4.6). Catalysed by nucleoside-diphosphate kinase: Cal7507_3021.

Reaction sequence 2
Step 1: UMP <=> UDP. ATP + UMP <=> ADP + UDP (R00158, EC 2.7.4.22). Catalysed by uridylate kinase: Cal7507_2157.
Step 2: UDP <=> UTP. ATP + UDP <=> ADP + UTP (R00156, EC 2.7.4.6). Catalysed by nucleoside-diphosphate kinase: Cal7507_3021.
Step 3: UTP => CTP. ATP + UTP + Ammonia <=> ADP + Orthophosphate + CTP (R00571, EC 6.3.4.2). Catalysed by CTP synthase: Cal7507_5325. Alternatively: ATP + UTP + L-Glutamine + H2O <=> ADP + Orthophosphate + CTP + L-Glutamate (R00573, EC 6.3.4.2). Catalysed by CTP synthase: Cal7507_5325.
Step 4: CTP <=> CDP. ATP + CDP <=> ADP + CTP (R00570, EC 2.7.4.6). Catalysed by nucleoside-diphosphate kinase: Cal7507_3021.

Reaction sequence 3
Step 1: IMP => N6-(1,2-Dicarboxyethyl)-AMP. GTP + IMP + L-Aspartate <=> GDP + Orthophosphate + N6-(1,2-Dicarboxyethyl)-AMP (R01135, EC 6.3.4.4). Catalysed by adenylosuccinate synthase: Cal7507_3621.
Step 2: N6-(1,2-Dicarboxyethyl)-AMP => AMP. N6-(1,2-Dicarboxyethyl)-AMP <=> Fumarate + AMP (R01083, EC 4.3.2.2). Catalysed by adenylosuccinate lyase: Cal7507_5079.
Step 3: AMP <=> ADP. ATP + AMP <=> 2 ADP (R00127, EC 2.7.4.3). Catalysed by adenylate kinase: Cal7507_0217, Cal7507_3502.
Step 4: ADP <=> ATP. ATP + NDP <=> ADP + Nucleoside triphosphate (R00331, EC 2.7.4.6). Catalysed by nucleoside-diphosphate kinase: Cal7507_3021.

Reaction sequence 4 (genes listed for only part of it)
Step 1: ADP => dADP. Reaction R02017. No gene is listed for this step.
Step 2: dADP <=> dATP. ATP + dADP <=> ADP + dATP (R01137, EC 2.7.4.6). Catalysed by nucleoside-diphosphate kinase: Cal7507_3021.
Step 3: New starting compound: GDP => dGDP. Reaction R02019. No gene is listed for this step.
Step 4: dGDP <=> dGTP. ATP + dGDP <=> ADP + dGTP (R01857, EC 2.7.4.6). Catalysed by nucleoside-diphosphate kinase: Cal7507_3021.
Step 5: New starting compound: CDP => dCDP. Reaction R02024. No gene is listed for this step.
Step 6: dCDP <=> dCTP. ATP + dCDP <=> ADP + dCTP (R02326, EC 2.7.4.6). Catalysed by nucleoside-diphosphate kinase: Cal7507_3021.
Step 7: New starting compound: UDP <=> dUDP. Reaction R02018. No gene is listed for this step.
Step 8: dUDP <=> dUTP. ATP + dUDP <=> ADP + dUTP (R02331, EC 2.7.4.6). Catalysed by nucleoside-diphosphate kinase: Cal7507_3021.

Reaction sequence 5 (genes listed for only part of it)
Step 1: UDP <=> dUDP. Reaction R02018. No gene is listed for this step.
Step 2: dUDP <=> dUTP. Reaction R02331 (Cal7507_3021), as in step 8 of reaction sequence 4.
Step 3: dUTP => dUMP. Reaction R02100. No gene is listed for this step.
Step 4: dUMP => dTMP. 5,10-Methylenetetrahydrofolate + dUMP + NADPH + H+ <=> Tetrahydrofolate + dTMP + NADP+ (R06613, EC 2.1.1.148). Catalysed by thymidylate synthase (FAD): Cal7507_0201.
Step 5: dTMP => dTDP. ATP + dTMP <=> ADP + dTDP (R02094, EC 2.7.4.9). Catalysed by dTMP kinase: Cal7507_1437.
Step 6: dTDP <=> dTTP. ATP + dTDP <=> ADP + dTTP (R02093, EC 2.7.4.6). Catalysed by nucleoside-diphosphate kinase: Cal7507_3021.

Reaction sequence 6 (genes listed for only part of it)
Step 1: AMP => IMP. Reaction R00181. No gene is listed for this step.
Step 2: IMP => Inosine. IMP + H2O <=> Inosine + Orthophosphate (R01126, EC 3.1.3.5). Catalysed by 5'/3'-nucleotidase: Cal7507_2734, Cal7507_3437.
Step 3: From the substrate of step 1: AMP => Adenosine. AMP + H2O <=> Adenosine + Orthophosphate (R00183, EC 3.1.3.5). Catalysed by 5'/3'-nucleotidase: Cal7507_2734, Cal7507_3437.
Step 4: Adenosine => Inosine. Adenosine + H2O <=> Inosine + Ammonia (R01560, EC 3.5.4.4). Catalysed by adenosine deaminase: Cal7507_3623; purine-nucleoside/S-methyl-5'-thioadenosine phosphorylase / adenosine deaminase: Cal7507_1610.
Step 5: Inosine <=> Hypoxanthine. Inosine + Orthophosphate <=> Hypoxanthine + alpha-D-Ribose 1-phosphate (R01863, EC 2.4.2.1). Catalysed by purine-nucleoside/S-methyl-5'-thioadenosine phosphorylase / adenosine deaminase: Cal7507_1610.
Step 6: Hypoxanthine => Xanthine. Reaction R01768 or R01769. No gene is listed for this step.
Step 7: Xanthine => Urate. Reaction R02103 or R02107. No gene is listed for this step.

Reaction sequence 7 (genes listed for only part of it)
Step 1: GMP => Guanosine. GMP + H2O <=> Guanosine + Orthophosphate (R01227, EC 3.1.3.5). Catalysed by 5'/3'-nucleotidase: Cal7507_2734, Cal7507_3437.
Step 2: Guanosine <=> Guanine. Guanosine + Orthophosphate <=> Guanine + alpha-D-Ribose 1-phosphate (R02147, EC 2.4.2.1). Catalysed by purine-nucleoside/S-methyl-5'-thioadenosine phosphorylase / adenosine deaminase: Cal7507_1610.
Step 3: Guanine => Xanthine. Reaction R01676. No gene is listed for this step.
Step 4: Xanthine => Urate. Reaction R02103 or R02107. No gene is listed for this step.

Further reactions
- Adenine <=> AMP. AMP + Diphosphate <=> Adenine + 5-Phospho-alpha-D-ribose 1-diphosphate (R00190, EC 2.4.2.7). Catalysed by adenine phosphoribosyltransferase: Cal7507_4805.
- dGMP => Deoxyguanosine. dGMP + H2O <=> Deoxyguanosine + Orthophosphate (R01968, EC 3.1.3.5). Catalysed by 5'/3'-nucleotidase: Cal7507_2734, Cal7507_3437.
- dGMP <=> dGDP. ATP + dGMP <=> ADP + dGDP (R02090, EC 2.7.4.8). Catalysed by guanylate kinase: Cal7507_0896.
- Cytosine => Uracil. Cytosine + H2O <=> Uracil + Ammonia (R00974, EC 3.5.4.1). Catalysed by cytosine/creatinine deaminase: Cal7507_2245.
- Uracil => UMP. UMP + Diphosphate <=> Uracil + 5-Phospho-alpha-D-ribose 1-diphosphate (R00966, EC 2.4.2.9). Catalysed by uracil phosphoribosyltransferase: Cal7507_1590, Cal7507_5218; pyrimidine operon attenuation protein / uracil phosphoribosyltransferase: Cal7507_5525.
- UMP => Uridine. UMP + H2O <=> Uridine + Orthophosphate (R00963, EC 3.1.3.5). Catalysed by 5'/3'-nucleotidase: Cal7507_2734, Cal7507_3437.
- Uridine <=> Uracil. Uridine + Orthophosphate <=> Uracil + alpha-D-Ribose 1-phosphate (R01876, EC 2.4.2.3). Catalysed by uridine phosphorylase: Cal7507_1175.
- CMP => Cytidine. CMP + H2O <=> Cytidine + Orthophosphate (R00511, EC 3.1.3.5). Catalysed by 5'/3'-nucleotidase: Cal7507_2734, Cal7507_3437.
- CMP <=> CDP. ATP + CMP <=> ADP + CDP (R00512, EC 2.7.4.25). Catalysed by pantoate ligase / CMP/dCMP kinase: Cal7507_0531.
- dUMP => dUDP. ATP + dUMP <=> ADP + dUDP (R02098, EC 2.7.4.9). Catalysed by dTMP kinase: Cal7507_1437.
- dUMP => Deoxyuridine. dUMP + H2O <=> Deoxyuridine + Orthophosphate (R02102, EC 3.1.3.5). Catalysed by 5'/3'-nucleotidase: Cal7507_2734, Cal7507_3437.
- dCMP => Deoxycytidine. dCMP + H2O <=> Deoxycytidine + Orthophosphate (R01664, EC 3.1.3.5). Catalysed by 5'/3'-nucleotidase: Cal7507_2734, Cal7507_3437.
- dCMP <=> dCDP. ATP + dCMP <=> ADP + dCDP (R01665, EC 2.7.4.25). Catalysed by pantoate ligase / CMP/dCMP kinase: Cal7507_0531.
- dCTP => dUTP. dCTP + H2O <=> dUTP + Ammonia (R02325, EC 3.5.4.13). Catalysed by dCTP deaminase: Cal7507_0215.
- dTMP => Thymidine. dTMP + H2O <=> Thymidine + Orthophosphate (R01569, EC 3.1.3.5). Catalysed by 5'/3'-nucleotidase: Cal7507_2734, Cal7507_3437.
- dTTP => dTMP. dTTP + H2O <=> dTMP + Diphosphate (R11323, EC 3.6.1.-). Catalysed by nucleoside triphosphate pyrophosphatase: Cal7507_6147.
- Adenosine <=> Adenine. Adenosine + Orthophosphate <=> Adenine + alpha-D-Ribose 1-phosphate (R01561, EC 2.4.2.1). Catalysed by purine-nucleoside/S-methyl-5'-thioadenosine phosphorylase / adenosine deaminase: Cal7507_1610.
- Xanthosine 5'-phosphate => Xanthosine. Xanthosine 5'-phosphate + H2O <=> Xanthosine + Orthophosphate (R02719, EC 3.1.3.5). Catalysed by 5'/3'-nucleotidase: Cal7507_2734, Cal7507_3437.
- ATP => dATP. dATP + Thioredoxin disulfide + H2O <=> ATP + Thioredoxin (R02014, EC 1.17.4.2). Catalysed by ribonucleotide reductase, class II: Cal7507_4553.
- GTP => dGTP. dGTP + Thioredoxin disulfide + H2O <=> GTP + Thioredoxin (R02020, EC 1.17.4.2). Catalysed by ribonucleotide reductase, class II: Cal7507_4553.
- UTP => UMP. UTP + H2O <=> UMP + Diphosphate (R00662, EC 3.6.1.-). Catalysed by nucleoside triphosphate pyrophosphatase: Cal7507_6147.
- UTP => dUTP. dUTP + Thioredoxin disulfide + H2O <=> UTP + Thioredoxin (R02023, EC 1.17.4.2). Catalysed by ribonucleotide reductase, class II: Cal7507_4553.
- CTP => CMP. CTP + H2O <=> CMP + Diphosphate (R00515, EC 3.6.1.-). Catalysed by nucleoside triphosphate pyrophosphatase: Cal7507_6147.
- CTP => dCTP. dCTP + Thioredoxin disulfide + H2O <=> CTP + Thioredoxin (R02022, EC 1.17.4.2). Catalysed by ribonucleotide reductase, class II: Cal7507_4553.
- XTP => Xanthosine 5'-phosphate. XTP + H2O <=> Xanthosine 5'-phosphate + Diphosphate (R02720, EC 3.6.1.66). Catalysed by XTP/dITP diphosphohydrolase: Cal7507_5376.
- dIDP <=> dITP. ATP + dIDP <=> ADP + dITP (R03530, EC 2.7.4.6). Catalysed by nucleoside-diphosphate kinase: Cal7507_3021.
- dITP => 2'-Deoxyinosine 5'-phosphate. dITP + H2O <=> 2'-Deoxyinosine 5'-phosphate + Diphosphate (R03531, EC 3.6.1.66). Catalysed by XTP/dITP diphosphohydrolase: Cal7507_5376.
- 2'-Deoxyinosine 5'-phosphate => Deoxyinosine. 2'-Deoxyinosine 5'-phosphate + H2O <=> Deoxyinosine + Orthophosphate (R12958, EC 3.1.3.5). Catalysed by 5'/3'-nucleotidase: Cal7507_2734, Cal7507_3437.
- IDP <=> ITP. ATP + IDP <=> ADP + ITP (R00722, EC 2.7.4.6). Catalysed by nucleoside-diphosphate kinase: Cal7507_3021.
- dAMP <=> dADP. ATP + dAMP <=> ADP + dADP (R01547, EC 2.7.4.3). Catalysed by adenylate kinase: Cal7507_0217, Cal7507_3502.
- dAMP => Deoxyadenosine. dAMP + H2O <=> Deoxyadenosine + Orthophosphate (R02088, EC 3.1.3.5). Catalysed by 5'/3'-nucleotidase: Cal7507_2734, Cal7507_3437.
- Deoxyadenosine => Deoxyinosine. Deoxyadenosine + H2O <=> Deoxyinosine + Ammonia (R02556, EC 3.5.4.4). Catalysed by adenosine deaminase: Cal7507_3623.

The pathway described above: Nucleotide metabolism - Calothrix sp. PCC 7507
KEGG pathway calo01232
Class: Pathway map

Modules complete in this genome
- Adenine ribonucleotide biosynthesis, IMP => ADP,ATP (M00049)
- Guanine ribonucleotide biosynthesis, IMP => GDP,GTP (M00050)
- Pyrimidine ribonucleotide biosynthesis, UMP => UDP/UTP,CDP/CTP (M00052)
